Pathway: Flagellar assembly - Streptococcus pyogenes MGAS10270 (serotype M2)
KEGG pathway sph02040
Organism: Streptococcus pyogenes MGAS10270 (serotype M2) (Prokaryotes > Bacteria > Bacilli > Streptococcus)
Derived from the reference map by orthology, which does not show that the pathway is active here.
Class: Cellular Processes > Cell motility

[Genes]
- MGAS10270_Spy0764: Cystine-binding protein [K02424]
- MGAS10270_Spy0267: ABC transporter substrate-binding protein [K02424]
- rpoD (MGAS10270_Spy0655): RNA polymerase sigma factor rpoD [K03086]
